AGORA2 Escherichia coli p0305293 6: Pyrimidine catabolism
Organism: Escherichia coli p0305293 6
12 reactions and 7 genes.

1. Cytosine Deaminase, EC 3.5.4.1
   cytosine + Water + proton -> Ammonium + uracil  (cytosol)
   Genes: ECP03052936_RS21675
   Rhea 20608; KEGG R00974; MetaNetX MNXR96927

2. Pyrimidine-Nucleoside Phosphorylase (Uracil), EC 2.4.2.2, 2.4.2.3
   hydrogenphosphate + Uridine <-> alpha-D-Ribose 1-phosphate + uracil  (cytosol)
   Genes: ECP03052936_RS04935
   Rhea 24391; KEGG R01876; MetaNetX MNXR103377

3. DUTP Diphosphatase, EC 3.6.1.-, 3.6.1.23, 3.6.1.9
   dUTP + Water -> dUMP + proton + Diphosphate  (cytosol)
   Genes: ECP03052936_RS05890
   Rhea 10251; KEGG R02100; MetaNetX MNXR97822

4. 5-Nucleotidase (dUMP), EC 3.1.3.5, 3.1.3.89
   dUMP + Water -> Deoxyuridine + hydrogenphosphate  (cytosol)
   Genes: ECP03052936_RS21035 or ECP03052936_RS10230
   Rhea 29358; KEGG R02102; MetaNetX MNXR102028

5. 5-Methylcytosine aminohydrolase, EC 3.5.4.1
   5-Methylcytosine + Water + proton -> Ammonium + Thymine  (cytosol)
   Genes: ECP03052936_RS21675
   MetaNetX MNXR83288

6. Thymidine Phosphorylase, EC 2.4.2.2, 2.4.2.4
   hydrogenphosphate + Thymidine <-> 2-Deoxy-D-ribose 1-phosphate + Thymine  (cytosol)
   Genes: ECP03052936_RS02135
   KEGG R01570; MetaNetX MNXR104887

7. 5-Nucleotidase (UMP), EC 3.1.3.5
   Water + UMP -> hydrogenphosphate + Uridine  (cytosol)
   Genes: ECP03052936_RS21035
   Rhea 29362; KEGG R00963; MetaNetX MNXR102032

8. 5-Nucleotidase (dCMP), EC 3.1.3.5, 3.1.3.89
   dCMP + Water -> Deoxycytidine + hydrogenphosphate  (cytosol)
   Genes: ECP03052936_RS21035
   Rhea 29366; KEGG R01664; MetaNetX MNXR102033

9. Deoxycytidine Deaminase, EC 3.5.4.5
   Deoxycytidine + Water + proton -> Deoxyuridine + Ammonium  (cytosol)
   Genes: ECP03052936_RS12910
   Rhea 13436; KEGG R02485; MetaNetX MNXR97207

10. 5-Nucleotidase (CMP), EC 3.1.3.5, 3.1.3.91
   CMP + Water -> Cytidine + hydrogenphosphate  (cytosol)
   Genes: ECP03052936_RS21035
   Rhea 29370; KEGG R00511; MetaNetX MNXR102034

11. Cytidine Deaminase, EC 3.5.4.5
   Cytidine + Water + proton -> Ammonium + Uridine  (cytosol)
   Genes: ECP03052936_RS12910
   Rhea 16072; KEGG R01878; MetaNetX MNXR97039

12. 5-Nucleotidase (dTMP), EC 3.1.3.35, 3.1.3.5, 3.1.3.89
   dTMP + Water -> hydrogenphosphate + Thymidine  (cytosol)
   Genes: ECP03052936_RS21035
   Rhea 11083; KEGG R01569; MetaNetX MNXR102035

Genes: ECP03052936_RS21675, ECP03052936_RS12910, ECP03052936_RS05890, ECP03052936_RS21035, ECP03052936_RS10230, ECP03052936_RS04935, ECP03052936_RS02135